# Pentose and glucuronate interconversions - Methanobacterium sp. BRmetb2
KEGG pathway mett00040
Organism: Methanobacterium sp. BRmetb2 (Prokaryotes > Archaea > Methanobacteriota > Methanobacterium)
Genes are placed on KEGG's reference pathway by orthology. The organism may not use every step.
Class: Metabolism > Carbohydrate metabolism

Reactions
UDP-glucose <=> UDP-glucuronate. UDP-glucose + H2O + 2 NAD+ <=> UDP-glucuronate + 2 NADH + 2 H+ (R00286, EC 1.1.1.22). Catalysed by UDPglucose 6-dehydrogenase: CIT01_07760.
D-Glucose 1-phosphate => UDP-glucose. UTP + D-Glucose 1-phosphate <=> Diphosphate + UDP-glucose (R00289, EC 2.7.7.9). Catalysed by UTP--glucose-1-phosphate uridylyltransferase: galU (CIT01_00775).
D-Ribulose 1-phosphate <=> Glycerone phosphate + Glycolaldehyde (R12696, EC 4.1.2.17). Catalysed by L-fuculose-phosphate aldolase: CIT01_05405.
